2-Acyl-sn-glycero-3-phosphoethanolamine (N-C12:0) metabolism (SMP0700087)

Organism: Vibrio fluvialis
Category: Metabolite Pathway / Metabolic
Propagated by homology from SMP0653513

Description:
The metabolism of 1-Acyl-sn-glycero-3-phosphoethanolamine compounds represents a tightly coordinated sequence of biosynthetic and degradative processes that connect lipid metabolism with central carbon pathways such as glycolysis. The pathway typically begins with the formation of glycerol 3-phosphate, generated through the NADPH-dependent reduction of dihydroxyacetone phosphate (DHAP) by glycerol-3-phosphate dehydrogenase, linking the lipid pathway to glycolytic intermediates. This glycerol 3-phosphate then serves as a foundational scaffold for phospholipid biosynthesis. In the first acylation step, glycerol-3-phosphate acyltransferase transfers an acyl group from a corresponding acyl-CoA (such as lauroyl-, myristoyl-, or palmitoyl-CoA) to the sn-1 position, producing a lysophosphatidic acid (LysoPA) species. A second acyl chain, typically unsaturated, is added at the sn-2 position by 1-acylglycerol-3-phosphate O-acyltransferase, forming a fully acylated phosphatidic acid (PA). This PA is then activated by CDP-diglyceride synthetase using cytidine triphosphate (CTP) to yield CDP-diacylglycerol (CDP-DG), a key intermediate in the biosynthesis of phospholipids. Through the action of phosphatidylserine synthase, L-serine is incorporated to form phosphatidylserine (PS), which is subsequently decarboxylated by phosphatidylserine decarboxylase to produce phosphatidylethanolamine (PE). This PE can then undergo N-acylation of its ethanolamine headgroup, catalyzed by phospholipase A1, which transfers an additional acyl group (often saturated) from an acyl-CoA to form 1-Acyl-sn-glycero-3-phosphoethanolamine (N-acyl-PE). At this point, the N-acyl-PE molecule may function as a membrane-associated signaling or structural lipid. However, it can also be routed back into central metabolism. Glycerophosphoryl diester phosphodiesterase hydrolyzes the compound to yield 1-acyl-sn-glycerol 3-phosphate, ethanolamine, and a proton. The liberated ethanolamine is further catabolized by ethanolamine ammonia-lyase, which converts it into acetaldehyde and ammonia. Acetaldehyde is then oxidized by acetaldehyde dehydrogenase in the presence of NAD⁺ and Coenzyme A to form acetyl-CoA, a core metabolic intermediate that feeds directly into the TCA cycle or glycolysis via the acetyl-CoA.